Pathway: C5-Branched dibasic acid metabolism - Candidatus Karelsulcia muelleri TETUND
KEGG pathway smue00660
Organism: Candidatus Karelsulcia muelleri TETUND (Prokaryotes > Bacteria > Bacteroidota > Karelsulcia)
Genes are placed on KEGG's reference pathway by orthology. The organism may not use every step.
Class: Metabolism > Carbohydrate metabolism

[Isoleucine biosynthesis, pyruvate => 2-oxobutanoate (module M00535, partly present)]
1) Pyruvate => (R)-2-Methylmalate. Reaction R07399. No gene is listed for this step.
2) (R)-2-Methylmalate <=> 2-Methylmaleate. (R)-2-Methylmalate <=> 2-Methylmaleate + H2O (R03896, EC 4.2.1.35). Catalysed by 3-isopropylmalate/(R)-2-methylmalate dehydratase large subunit: leuC (SMTETUND_046); 3-isopropylmalate/(R)-2-methylmalate dehydratase small subunit: leuD (SMTETUND_045).
3) 2-Methylmaleate <=> D-erythro-3-Methylmalate. 2-Methylmaleate + H2O <=> D-erythro-3-Methylmalate (R03898, EC 4.2.1.35). Catalysed by 3-isopropylmalate/(R)-2-methylmalate dehydratase large subunit: leuC; 3-isopropylmalate/(R)-2-methylmalate dehydratase small subunit: leuD.
4) D-erythro-3-Methylmalate <=> 2-Oxobutanoate. 2-Oxobutanoate + CO2 + NADH + H+ <=> D-erythro-3-Methylmalate + NAD+ (R00994, EC 1.1.1.85). Catalysed by 3-isopropylmalate dehydrogenase: leuB (SMTETUND_044).

[Further reactions]
  Pyruvate => (S)-2-Acetolactate. (S)-2-Acetolactate + CO2 <=> 2 Pyruvate (R00226, EC 2.2.1.6). Catalysed by acetolactate synthase I/II/III large subunit: ilvB (SMTETUND_282).
  Itaconate <=> Itaconyl-CoA. ATP + Itaconate + CoA <=> ADP + Orthophosphate + Itaconyl-CoA (R02404, EC 6.2.1.5). Catalysed by succinyl-CoA synthetase alpha subunit: sucD (SMTETUND_161); succinyl-CoA synthetase beta subunit: sucC (SMTETUND_085).
